Oscillatoria-nigro-viridis (paromita98/RECONSTRUCTION-OF-GENOME-SCALE-METABOLIC-MODEL): indole-3-acetate biosynthesis II
Organism: an organism or community that the file does not name
9 reactions and 1 gene.

reaction | equation | compartment | EC | gene rule | PMID
Acetamide amidohydrolase | H2O + Acetamide => NH3 + Acetate | cytosol | 3.5.1.4 | - | -
L-Tryptophan:2-oxoglutarate aminotransferase | 2-Oxoglutarate + L-Tryptophan <=> L-Glutamate + Indolepyruvate | cytosol | 2.6.1.1, 2.6.1.57, 2.6.1.27 | NC_019729_1_1965536_1966696 | -
5-Hydroxy-L-tryptophan:2-oxoglutarate aminotransferase | 2-Oxoglutarate + 5-Hydroxy-L-tryptophan <=> L-Glutamate + 5-Hydroxyindolepyruvate | cytosol | 2.6.1.1, 2.6.1.57, 2.6.1.27 | NC_019729_1_1965536_1966696 | -
2-phenylacetamide amidohydrolase | H2O + H+ + 2-Phenylacetamide => NH3 + PACT | cytosol | 3.5.1.4 | - | -
Indole-3-acetamide amidohydrolase | H2O + Indole-3-acetamide => NH3 + Indoleacetate | cytosol | 3.5.1.4 | - | -
4-Guanidinobutanamide amidohydrolase | H2O + 4-Guanidinobutanamide => NH3 + 4-Guanidinobutanoate | cytosol | 3.5.1.4 | - | -
AMID5 | H2O + Acrylamide => NH3 + Acrylate | cytosol | 3.5.1.4 | - | -
Acylamide aminohydrolase | H2O + Benzamide => NH3 + Benzoate | cytosol | 3.5.1.4 | - | -
Monocarboxylic acid amide amidohydrolase | H2O + Monocarboxylic acid amide => NH3 + Carboxylic acid | cytosol | 3.5.1.4 | - | -